Cardiolipin Biosynthesis CL(i-12:0/a-15:0/a-17:0/a-15:0)[rac] (SMP0591814)

Organism: Rattus norvegicus
Category: Metabolite Pathway / Metabolic
Propagated by homology from SMP0362649

Description:
Cardiolipin (CL) is an important component of the inner mitochondrial membrane where it constitutes about 20% of the total lipid composition. It is essential for the optimal function of numerous enzymes that are involved in mitochondrial energy metabolism (Wikipedia). Cardiolipin biosynthesis occurs mainly in the mitochondria, but there also exists an alternative synthesis route for CDP-diacylglycerol that takes place in the endoplasmic reticulum. This second route may supplement this pathway. All membrane-localized enzymes are coloured dark green in the image. First, dihydroxyacetone phosphate (or glycerone phosphate) from glycolysis is used by the cytosolic enzyme glycerol-3-phosphate dehydrogenase [NAD(+)] to synthesize sn-glycerol 3-phosphate. Second, the mitochondrial outer membrane enzyme glycerol-3-phosphate acyltransferase esterifies an acyl-group to the sn-1 position of sn-glycerol 3-phosphate to form 1-acyl-sn-glycerol 3-phosphate (lysophosphatidic acid or LPA). Third, the enzyme 1-acyl-sn-glycerol-3-phosphate acyltransferase converts LPA into phosphatidic acid (PA or 1,2-diacyl-sn-glycerol 3-phosphate) by esterifying an acyl-group to the sn-2 position of the glycerol backbone. PA is then transferred to the inner mitochondrial membrane to continue cardiolipin synthesis. Fourth, magnesium-dependent phosphatidate cytidylyltransferase catalyzes the conversion of PA into CDP-diacylglycerol. Fifth, CDP-diacylglycerol--glycerol-3-phosphate 3-phosphatidyltransferase synthesizes phosphatidylglycerophosphate (PGP). Sixth, phosphatidylglycerophosphatase and protein-tyrosine phosphatase dephosphorylates PGP to form phosphatidylglycerol (PG). Last, cardiolipin synthase catalyzes the synthesis of cardiolipin by transferring a phosphatidyl group from a second CDP-diacylglycerol to PG. It requires a divalent metal cation cofactor.

References:
PMID 15057822, PMID 22673903, PMID 15489334, PMID 15632090